One subsystem of Path2Models BMID000000141312, a genome-scale metabolic model of Metallosphaera cuprina (strain Ar-4): 3 reactions and 6 genes.
The model assigns no subsystems; reactions are grouped by the KEGG pathway of their KEGG reaction, so a group may be only a fragment of its pathway. Arrows are two-way because the pipeline did not curate directions.

1. D-glyceraldehyde-3-phosphate aldose-ketose-isomerase, EC 5.3.1.1
   glycerone phosphate <=> D-glyceraldehyde 3-phosphate  (intracellular)
   Genes: tpiA [Mcup_0783] or MetaCyc_GHTI_807_MONOMER

2. 1D-myo-inositol-3-phosphate lyase (isomerizing), EC 5.5.1.4
   beta-D-glucose 6-phosphate(2-) <=> 1D-myo-inositol 3-phosphate(2-)  (intracellular)
   Genes: MCUP_RS01950 [Mcup_0380] or MCUP_RS02730 [Mcup_0534] or MetaCyc_GHTI_551_MONOMER

3. 1-Phosphatidyl-D-myo-inositol inositolphosphohydrolase, EC 3.1.4.3, 4.6.1.13
   H2O + a 1-phosphatidyl-1D-myo-inositol <=> 1,2-diacyl-sn-glycerol + 1D-myo-inositol 1-phosphate(2-)  (intracellular)
   Genes: MCUP_RS05485 [Mcup_1169]

Genes: tpiA, MetaCyc_GHTI_807_MONOMER, MCUP_RS01950, MCUP_RS02730, MetaCyc_GHTI_551_MONOMER, MCUP_RS05485

Subsystem: Inositol phosphate metabolism